Nitrogen metabolism in Cronobacter sakazakii ATCC 29544
Subsystem of EMBL GEMs Cronobacter sakazakii ATCC 29544, a genome-scale metabolic model of Cronobacter sakazakii ATCC 29544. It holds 10 reactions and 5 genes.
The model file names no subsystems; reactions are grouped by the subsystem or pathway that their identifiers have in BiGG, VMH, KEGG or MetaCyc, so a group may be only a fragment of its pathway.

- Dopamine + H2O + O2 => 3,4-Dihydroxyphenylacetaldehyde + Hydrogen peroxide + Ammonium in the periplasm. 4-(2-Aminoethyl)-1,2-benzenediol:oxygen oxidoreductase(deaminating)(flavin-containing) (EC 1.4.99.4), no gene assigned.
- Allantoin + H2O => Allantoate + H+ in the cytosol. Allantoinase (EC 3.5.2.5), encoded by CsakCS931_RS19060.
- ATP + CO2 + Ammonium <=> ADP + Carbamoyl phosphate + 2 H+ in the cytosol. Carbamate kinase (EC 2.7.2.2), encoded by WP_007891303.1.
- Cyanate + 3 H+ + Bicarbonate => 2 CO2 + Ammonium in the cytosol. Cyanate aminohydrolase (EC 4.2.1.104), no gene assigned.
- CO2 + H2O <=> Carbonic acid in the cytosol. Carboxylic acid dissociation, encoded by WP_042390407.1.
- NADH + 2 Nitric oxide + 2 O2 => H+ + NAD+ + 2 Nitrate in the cytosol. Nitric oxide dioxygenase (EC 1.14.12.17), encoded by hmpA.
- 2 H+ + Nitrate + 2 Reduced ferredoxin => H2O + Nitrite + 2 Oxidized ferredoxin in the cytosol. Ferredoxin-nitrate reductase (EC 1.7.7.2), encoded by CsakCS931_RS04750.
- NADPH + 2 Nitric oxide + 2 O2 => H+ + NADP+ + 2 Nitrate in the cytosol. Nitric oxide dioxygenase (EC 1.14.12.17), encoded by hmpA.
- H2O + O2 + Tyramine => 4-Hydroxyphenylacetaldehyde + Hydrogen peroxide + Ammonium in the periplasm. Tyramine:oxygen oxidoreductase(deaminating)(flavin-containing) (periplasm) (EC 1.4.99.4), no gene assigned.
- 2 H+ + H2O + (-)-Ureidoglycolate => CO2 + Glyoxylate + 2 Ammonium in the cytosol. Ureidoglycolate hydrolase (EC 3.5.3.19), no gene assigned.